GCA_001077535.2 (dienerlab/2026_strain_course): urea cycle
Organism: an organism or community that the file does not name
5 reactions and 7 genes.

1. Carbon-dioxide:ammonia ligase (ADP-forming,carbamate-phosphorylating) (rxn00113_c0), EC 6.3.4.16
   H2O + CO2 + NH3 + 2 ATP -> Phosphate + 3 H+ + 2 ADP + Carbamoylphosphate  (cytosol)
   Genes: CP011968_1_3516 or CP011968_1_3518
   KEGG R00149; MetaNetX MNXR96884

2. Carbamoyl-phosphate:L-ornithine carbamoyltransferase (rxn01019_c0), EC 2.1.3.3
   Carbamoylphosphate + Ornithine -> Phosphate + H+ + Citrulline  (cytosol)
   Genes: CP011968_1_1969
   KEGG R01398; MetaNetX MNXR102137

3. L-Citrulline:L-aspartate ligase (AMP-forming) (rxn01434_c0), EC 6.3.4.5
   ATP + L-Aspartate + Citrulline -> PPi + 2 H+ + AMP + L-Argininosuccinate  (cytosol)
   Genes: CP011968_1_1768
   MetaNetX MNXR95949

4. 2-(Nomega-L-arginino)succinate arginine-lyase (fumarate-forming) (rxn00802_c0), EC 4.3.2.1
   L-Argininosuccinate <-> Fumarate + L-Arginine  (cytosol)
   Genes: CP011968_1_2457
   MetaNetX MNXR95948

5. rxn07456 (rxn07456_c0), EC 6.3.5.5
   NH3 + 2 ATP + H2CO3 -> Phosphate + 2 H+ + 2 ADP + Carbamoylphosphate  (cytosol)
   Genes: (CP011968_1_3516 or CP011968_1_3518) and (CP011968_1_3517 or CP011968_1_3519)
   KEGG R07641; MetaNetX MNXR96486

Genes: CP011968_1_3516, CP011968_1_3518, CP011968_1_2457, CP011968_1_1969, CP011968_1_1768, CP011968_1_3517, CP011968_1_3519